methyl tert-butyl ether degradation in an organism or community that the file does not name
Subsystem of Andres (Talon-Jost/SynCom), a genome-scale metabolic model of an organism or community that the file does not name. It holds 21 reactions and 10 genes.

reaction | equation | compartment | EC | gene rule | PMID
rxn00178_c0: Acetyl-CoA:acetyl-CoA C-acetyltransferase | 2 Acetyl-CoA <=> CoA + Acetoacetyl-CoA | cytosol | 2.3.1.16, 2.3.1.9 | gnl_DSMZ_unitig_0_quiver_consensus_1513526_1514725 or gnl_DSMZ_unitig_0_quiver_consensus_2000494_2001696 or gnl_DSMZ_unitig_0_quiver_consensus_2124950_2126107 or gnl_DSMZ_unitig_0_quiver_consensus_2321746_2320571 or gnl_DSMZ_unitig_0_quiver_consensus_3199167_3200357 or gnl_DSMZ_unitig_0_quiver_consensus_4998920_4997742 | -
rxn01451_c0: (S)-3-Hydroxybutanoyl-CoA:NAD+ oxidoreductase | NAD + (S)-3-Hydroxybutyryl-CoA <=> H+ + NADH + Acetoacetyl-CoA | cytosol | 1.1.1.35 | gnl_DSMZ_unitig_0_quiver_consensus_2001733_2003865 or gnl_DSMZ_unitig_0_quiver_consensus_2122759_2124903 | -
rxn00874_c0: butanoyl-CoA:acetyl-CoA C-butanoyltransferase | Acetyl-CoA + Butyryl-CoA <=> CoA + 3-Oxohexanoyl-CoA | cytosol | 2.3.1.16 | gnl_DSMZ_unitig_0_quiver_consensus_3199167_3200423 | -
rxn03249_c0: (S)-Hydroxyhexanoyl-CoA:NAD+ oxidoreductase | NAD + (S)-Hydroxyhexanoyl-CoA <=> H+ + NADH + 3-Oxohexanoyl-CoA | cytosol | 1.1.1.35 | gnl_DSMZ_unitig_0_quiver_consensus_2001733_2003865 or gnl_DSMZ_unitig_0_quiver_consensus_2122759_2124903 | -
rxn03239_c0: (S)-3-Hydroxyhexadecanoyl-CoA:NAD+ oxidoreductase | NAD + (S)-3-Hydroxyhexadecanoyl-CoA <=> H+ + NADH + 3-Oxopalmitoyl-CoA | cytosol | 1.1.1.35 | gnl_DSMZ_unitig_0_quiver_consensus_2001733_2003865 or gnl_DSMZ_unitig_0_quiver_consensus_2122759_2124903 | -
rxn03242_c0: (S)-3-Hydroxydodecanoyl-CoA:NAD+ oxidoreductase | NAD + (S)-3-Hydroxydodecanoyl-CoA <=> H+ + NADH + 3-Oxododecanoyl-CoA | cytosol | 1.1.1.35 | gnl_DSMZ_unitig_0_quiver_consensus_2001733_2003865 or gnl_DSMZ_unitig_0_quiver_consensus_2122759_2124903 | -
rxn03244_c0: (S)-Hydroxydecanoyl-CoA:NAD+ oxidoreductase | NAD + (S)-Hydroxydecanoyl-CoA <=> H+ + NADH + 3-Oxodecanoyl-CoA | cytosol | 1.1.1.35 | gnl_DSMZ_unitig_0_quiver_consensus_2001733_2003865 or gnl_DSMZ_unitig_0_quiver_consensus_2122759_2124903 | -
rxn03246_c0: (S)-Hydroxyoctanoyl-CoA:NAD+ oxidoreductase | NAD + (S)-Hydroxyoctanoyl-CoA <=> H+ + NADH + 3-Oxooctanoyl-CoA | cytosol | 1.1.1.35 | gnl_DSMZ_unitig_0_quiver_consensus_2001733_2003865 or gnl_DSMZ_unitig_0_quiver_consensus_2122759_2124903 | -
rxn03287_c0: 3alpha,7alpha,24-trihydroxy-5beta-cholestanoyl-CoA:NAD+ oxidoreductase | NAD + 3alpha,7alpha,24-Trihydroxy-5beta-cholestanoyl-CoA <=> H+ + NADH + 3alpha,7alpha-Dihydroxy-5beta-24-oxocholestanoyl-CoA | cytosol | 1.1.1.35 | gnl_DSMZ_unitig_0_quiver_consensus_2001733_2003865 or gnl_DSMZ_unitig_0_quiver_consensus_2122759_2124903 | -
rxn03289_c0: 3alpha,7alpha,12alpha,24-tetrahydroxy-5beta-cholestanoyl-CoA:NAD+ oxidoreductase | NAD + 3alpha,7alpha,12alpha,24-Tetrahydroxy-5beta-cholestanoyl-CoA <=> H+ + NADH + 3alpha,7alpha,12alpha-Trihydroxy-5beta-24-oxocholestanoyl-CoA | cytosol | 1.1.1.35 | gnl_DSMZ_unitig_0_quiver_consensus_2001733_2003865 or gnl_DSMZ_unitig_0_quiver_consensus_2122759_2124903 | -
rxn15495_c0: 3alpha,7alpha,12alpha,24-tetrahydroxy-5beta-cholestanoyl-CoA:NAD+ oxidoreductase | NAD + (24R,25R)-3alpha,7alpha,12alpha,24-Tetrahydroxy-5beta-cholestan-26- oyl-CoA <=> H+ + NADH + 3alpha,7alpha,12alpha-Trihydroxy-5beta-24-oxocholestanoyl-CoA | cytosol | 1.1.1.35 | gnl_DSMZ_unitig_0_quiver_consensus_2001733_2003865 or gnl_DSMZ_unitig_0_quiver_consensus_2122759_2124903 | -
rxn03860_c0: (3S)-3-Hydroxyacyl-CoA:NAD+ oxidoreductase | NAD + (Hydroxymethylphenyl)succinyl-CoA <=> H+ + NADH + Benzoylsuccinyl-CoA | cytosol | 1.1.1.35 | gnl_DSMZ_unitig_0_quiver_consensus_2001733_2003865 or gnl_DSMZ_unitig_0_quiver_consensus_2122759_2124903 | -
rxn04750_c0: (S)-3-hydroxyacyl-CoA:NAD+ oxidoreductase | H+ + NADH + 3-Oxoadipyl-CoA => NAD + (3S)-3-Hydroxyadipyl-CoA | cytosol | 1.1.1.35 | gnl_DSMZ_unitig_0_quiver_consensus_2001733_2003865 or gnl_DSMZ_unitig_0_quiver_consensus_2122759_2124903 | -
rxn06037_c0: (3S)-3-Hydroxyacyl-CoA:NAD+ oxidoreductase | NAD + (S)-3-Hydroxyacyl-CoA <=> H+ + NADH + 3-Oxoacyl-CoA | cytosol | 1.1.1.35 | gnl_DSMZ_unitig_0_quiver_consensus_2001733_2003865 or gnl_DSMZ_unitig_0_quiver_consensus_2122759_2124903 | -
rxn06777_c0: (S)-3-Hydroxytetradecanoyl-CoA:NAD+ oxidoreductase | H+ + NADH + 3-Oxotetradecanoyl-CoA => NAD + (S)-3-Hydroxytetradecanoyl-CoA | cytosol | 1.1.1.35 | gnl_DSMZ_unitig_0_quiver_consensus_2001733_2003865 or gnl_DSMZ_unitig_0_quiver_consensus_2122759_2124903 | -
rxn07680_c0: rxn07680 | NAD + 3-Hydroxy-OPC8-CoA <=> H+ + NADH + 3-Oxo-OPC8-CoA | cytosol | 1.1.1.35 | gnl_DSMZ_unitig_0_quiver_consensus_2001733_2003865 or gnl_DSMZ_unitig_0_quiver_consensus_2122759_2124903 | -
rxn07684_c0: rxn07684 | NAD + 3-Hydroxy-OPC6-CoA <=> H+ + NADH + 3-Oxo-OPC6-CoA | cytosol | 1.1.1.35 | gnl_DSMZ_unitig_0_quiver_consensus_2001733_2003865 or gnl_DSMZ_unitig_0_quiver_consensus_2122759_2124903 | -
rxn07688_c0: rxn07688 | NAD + 3-Hydroxy-OPC4-CoA <=> H+ + NADH + 3-Oxo-OPC4-CoA | cytosol | 1.1.1.35 | gnl_DSMZ_unitig_0_quiver_consensus_2001733_2003865 or gnl_DSMZ_unitig_0_quiver_consensus_2122759_2124903 | -
rxn07883_c0: 3-hydroxy-5-methylhex-4-enoyl-CoA:NAD+ oxidoreductase | NAD + 3-Hydroxy-5-methylhex-4-enoyl-CoA <=> H+ + NADH + 5-Methyl-3-oxo-4-hexenoyl-CoA | cytosol | 1.1.1.35 | gnl_DSMZ_unitig_0_quiver_consensus_2001733_2003865 or gnl_DSMZ_unitig_0_quiver_consensus_2122759_2124903 | -
rxn08700_c0: 3-hydroxyacyl-CoA dehydrogenase (3-oxooctadecanoyl-CoA) | NAD + (S)-3-Hydroxyoctadecanoyl-CoA => H+ + NADH + 3-Oxostearoyl-CoA | cytosol | 1.1.1.35 | gnl_DSMZ_unitig_0_quiver_consensus_2001733_2003865 or gnl_DSMZ_unitig_0_quiver_consensus_2122759_2124903 | -
rxn15510_c0: 3-Hydroxy-2-methylpropanoate:NAD+ oxidoreductase | NAD + (2R)-3-hydroxy-2-methylpropanoate <=> H+ + NADH + (2S)-2-methyl-3-oxopropanoate | cytosol | 1.1.1.35 | gnl_DSMZ_unitig_0_quiver_consensus_2001733_2003865 or gnl_DSMZ_unitig_0_quiver_consensus_2122759_2124903 or gnl_DSMZ_unitig_0_quiver_consensus_841034_841906 | -

Genes: gnl_DSMZ_unitig_0_quiver_consensus_1513526_1514725, gnl_DSMZ_unitig_0_quiver_consensus_2000494_2001696, gnl_DSMZ_unitig_0_quiver_consensus_2124950_2126107, gnl_DSMZ_unitig_0_quiver_consensus_2321746_2320571, gnl_DSMZ_unitig_0_quiver_consensus_3199167_3200357, gnl_DSMZ_unitig_0_quiver_consensus_4998920_4997742, gnl_DSMZ_unitig_0_quiver_consensus_3199167_3200423, gnl_DSMZ_unitig_0_quiver_consensus_2001733_2003865, gnl_DSMZ_unitig_0_quiver_consensus_2122759_2124903, gnl_DSMZ_unitig_0_quiver_consensus_841034_841906